Cardiolipin Biosynthesis CL(22:5(4Z,7Z,10Z,13Z,16Z)/16:0/16:1(9Z)/18:1(9Z)) (SMP0233858)

Organism: Homo sapiens
Category: Metabolite Pathway / Metabolic

Description:
Cardiolipin (CL) is an important component of the inner mitochondrial membrane where it constitutes about 20% of the total lipid composition. It is essential for the optimal function of numerous enzymes that are involved in mitochondrial energy metabolism (Wikipedia). Cardiolipin biosynthesis occurs mainly in the mitochondria, but there also exists an alternative synthesis route for CDP-diacylglycerol that takes place in the endoplasmic reticulum. This second route may supplement this pathway. All membrane-localized enzymes are coloured dark green in the image. First, dihydroxyacetone phosphate (or glycerone phosphate) from glycolysis is used by the cytosolic enzyme glycerol-3-phosphate dehydrogenase [NAD(+)] to synthesize sn-glycerol 3-phosphate. Second, the mitochondrial outer membrane enzyme glycerol-3-phosphate acyltransferase esterifies an acyl-group to the sn-1 position of sn-glycerol 3-phosphate to form 1-acyl-sn-glycerol 3-phosphate (lysophosphatidic acid or LPA). Third, the enzyme 1-acyl-sn-glycerol-3-phosphate acyltransferase converts LPA into phosphatidic acid (PA or 1,2-diacyl-sn-glycerol 3-phosphate) by esterifying an acyl-group to the sn-2 position of the glycerol backbone. PA is then transferred to the inner mitochondrial membrane to continue cardiolipin synthesis. Fourth, magnesium-dependent phosphatidate cytidylyltransferase catalyzes the conversion of PA into CDP-diacylglycerol. Fifth, CDP-diacylglycerol--glycerol-3-phosphate 3-phosphatidyltransferase synthesizes phosphatidylglycerophosphate (PGP). Sixth, phosphatidylglycerophosphatase and protein-tyrosine phosphatase dephosphorylates PGP to form phosphatidylglycerol (PG). Last, cardiolipin synthase catalyzes the synthesis of cardiolipin by transferring a phosphatidyl group from a second CDP-diacylglycerol to PG. It requires a divalent metal cation cofactor.

Proteins:
Glycerol-3-phosphate dehydrogenase [NAD(+)], cytoplasmic (GPD1, P21695); 1-Acyl-sn-glycerol-3-phosphate acyltransferase epsilon (AGPAT5, Q9NUQ2); Phosphatidate cytidylyltransferase 2 (CDS2, O95674); CDP-diacylglycerol--glycerol-3-phosphate 3-phosphatidyltransferase, mitochondrial (PGS1, Q32NB8); Phosphatidylglycerophosphatase and protein-tyrosine phosphatase 1 (PTPMT1, Q8WUK0); Cardiolipin synthase (CRLS1, Q9UJA2); Glycerol-3-phosphate acyltransferase

Genes in the diagram:
GPAM

Metabolites:
CDP-DG(16:1(9Z)/18:1(9Z)); CDP-DG(22:5(4Z,7Z,10Z,13Z,16Z)/16:0); Coenzyme A; Cytidine monophosphate; Cytidine triphosphate; Dihydroxyacetone phosphate; Glycerol 3-phosphate; Hydrogen Ion; LysoPA(22:5(4Z,7Z,10Z,13Z,16Z)/0:0); NAD; NADH; Osbondoyl-CoA; PA(22:5(4Z,7Z,10Z,13Z,16Z)/16:0); PG(16:0/16:0); PGP(22:5(4Z,7Z,10Z,13Z,16Z)/16:0); Phosphate; Pyrophosphate; Water

Reactions among these elements:
1. Cytidine triphosphate + PA(22:5(4Z,7Z,10Z,13Z,16Z)/16:0) => Pyrophosphate + CDP-DG(22:5(4Z,7Z,10Z,13Z,16Z)/16:0); catalysed by Phosphatidate cytidylyltransferase 2 (CDS2)
2. Dihydroxyacetone phosphate + NADH => Glycerol 3-phosphate + NAD; catalysed by Glycerol-3-phosphate dehydrogenase [NAD(+)], cytoplasmic (GPD1)
3. CDP-DG(22:5(4Z,7Z,10Z,13Z,16Z)/16:0) + Glycerol 3-phosphate => PGP(22:5(4Z,7Z,10Z,13Z,16Z)/16:0) + Cytidine monophosphate; catalysed by CDP-diacylglycerol--glycerol-3-phosphate 3-phosphatidyltransferase, mitochondrial (PGS1)
4. Osbondoyl-CoA + Glycerol 3-phosphate => Coenzyme A + LysoPA(22:5(4Z,7Z,10Z,13Z,16Z)/0:0); catalysed by Glycerol-3-phosphate acyltransferase (GPAM)

References:
PMID 16678169, PMID 21173190, PMID 22409430, PMID 18238778, PMID 24549054, PMID 7772607, PMID 14702039, PMID 17974005